# O-Antigen nucleotide sugar biosynthesis - Bartonella sp. JB15
KEGG pathway bart00541
Organism: Bartonella sp. JB15 (Prokaryotes > Bacteria > Alphaproteobacteria > Bartonella)
Genes are placed on KEGG's reference pathway by orthology. The organism may not use every step.
Class: Metabolism > Glycan biosynthesis and metabolism

CMP-KDO biosynthesis, ribulose-5P => CMP-KDO (module M00063, partly present):
(1) D-Ribulose 5-phosphate <=> D-Arabinose 5-phosphate. D-Arabinose 5-phosphate <=> D-Ribulose 5-phosphate (R01530, EC 5.3.1.13). Catalysed by arabinose-5-phosphate isomerase: BJB15x_009550.
(2) D-Arabinose 5-phosphate => 3-Deoxy-D-manno-octulosonate 8-phosphate. 3-Deoxy-D-manno-octulosonate 8-phosphate + Orthophosphate <=> Phosphoenolpyruvate + D-Arabinose 5-phosphate + H2O (R03254, EC 2.5.1.55). Catalysed by 2-dehydro-3-deoxyphosphooctonate aldolase (KDO 8-P synthase): BJB15x_004330.
(3) 3-Deoxy-D-manno-octulosonate 8-phosphate => 3-Deoxy-D-manno-octulosonate. Reaction R03350. No gene is listed for this step.
(4) 3-Deoxy-D-manno-octulosonate => CMP-3-deoxy-D-manno-octulosonate. CTP + 3-Deoxy-D-manno-octulosonate <=> Diphosphate + CMP-3-deoxy-D-manno-octulosonate (R03351, EC 2.7.7.38). Catalysed by 3-deoxy-manno-octulosonate cytidylyltransferase (CMP-KDO synthetase): BJB15x_000500.

Further reactions:
- UDP-2-acetamido-2-deoxy-alpha-D-ribo-hex-3-uluronate => UDP-2-acetamido-3-amino-2,3-dideoxy-alpha-D-glucuronate. UDP-2-acetamido-2-deoxy-alpha-D-ribo-hex-3-uluronate + L-Glutamate <=> UDP-2-acetamido-3-amino-2,3-dideoxy-alpha-D-glucuronate + 2-Oxoglutarate (R10141, EC 2.6.1.98). Catalysed by UDP-2-acetamido-2-deoxy-ribo-hexuluronate aminotransferase: BJB15x_001580.
- D-Glucose 1-phosphate <=> UDP-glucose. UTP + D-Glucose 1-phosphate <=> Diphosphate + UDP-glucose (R00289, EC 2.7.7.9). Catalysed by UTP--glucose-1-phosphate uridylyltransferase: BJB15x_009560.
- N-Acetyl-alpha-D-glucosamine 1-phosphate => UDP-N-acetyl-alpha-D-glucosamine. UTP + N-Acetyl-alpha-D-glucosamine 1-phosphate <=> Diphosphate + UDP-N-acetyl-alpha-D-glucosamine (R00416, EC 2.7.7.23). Catalysed by bifunctional UDP-N-acetylglucosamine pyrophosphorylase / glucosamine-1-phosphate N-acetyltransferase: BJB15x_005190.
